# Triacylglycerol Degradation TG(22:1(13Z)/22:0/18:0) (SMP0014175, PW015039)

Organism: Arabidopsis thaliana
Category: Metabolite Pathway / Metabolic

## Steps
1. TG(22:1(13Z)/22:0/18:0) + Water => Stearic acid + Hydrogen Ion + DG(22:1(13Z)/22:0/0:0); catalysed by triacylglycerol lipase (SDP1); EC 3.1.1.3
2. Water + DG(22:1(13Z)/22:0/0:0) => MG(0:0/22:0/0:0) + Hydrogen Ion + Erucic acid; catalysed by diglyceride lipase (?); EC 3.1.1.34/3.1.1.79
3. MG(0:0/22:0/0:0) => MG(22:0/0:0/0:0); spontaneous
4. Water + MG(22:0/0:0/0:0) => Glycerol + Hydrogen Ion + Behenic acid; catalysed by acylhydrolase (DSEL); EC 3.1.1.23
5. Glycerol + Adenosine triphosphate <=> Adenosine diphosphate + Hydrogen Ion + Glycerol 3-phosphate; catalysed by glycerol kinase (NHO1); EC 2.7.1.30
6. Transport: Glycerol 3-phosphate [Cytosol] => Glycerol 3-phosphate [Mitochondrial Inner Membrane]; transporter: glycerol 3-phosphate transporter (?)
7. Glycerol 3-phosphate + an electron-transfer quinone => Glycerone phosphate + electron-transfer quinol; catalysed by glycerol-3-phosphate dehydrogenase (SDP6); EC 1.1.5.3

## Linked pathways
diacylglycerol and triacylglycerol biosynthesis via TG(22:1(13Z)/22:0/18:0)

## Proteins
glycerol kinase (NHO1, Q9M8L4); acylhydrolase (DSEL, O49523); glycerol 3-phosphate transporter (?, Z0Z000); glycerol-3-phosphate dehydrogenase (SDP6, Q9SS48); diglyceride lipase (?, Z0Z000); triacylglycerol lipase (SDP1, Q9LZA6)

## Metabolites
Adenosine diphosphate; Adenosine triphosphate; Behenic acid; DG(22:1(13Z)/22:0/0:0); Erucic acid; Glycerol; Glycerol 3-phosphate; Glycerone phosphate; Hydrogen Ion; MG(0:0/22:0/0:0); MG(22:0/0:0/0:0); Stearic acid; TG(22:1(13Z)/22:0/18:0); Water; an electron-transfer quinone; electron-transfer quinol

## Description
In higher plants, the primary seed storage reserve is triacylglycerol rather than carbohydrates. Thus, triacylglycerol degradation is an important pathway from which plants obtain energy for growth. First, triacylglycerol lipase, an enzyme localized to the oil body (storage vacuole) membrane, catalyzes the conversion of a triglyceride into a 1,2-diglyceride. Second, the predicted enzyme diglyceride lipase (coloured orange in the image) is theorized to catalyze the conversion of a 1,2-diglyceride iinto a 2-acylglycerol. Third, a 2-acylglycerol is spontaneously converted into a 1-monoglyceride. Fourth, acylhydrolase catalyzes the conversion of a 1-monoglyceride into glycerol. Fifth, glycerol kinase catalyzes the conversion of glycerol into glycerol 3-phosphate. Sixth, glycerol-3-phosphate dehydrogenase (coloured dark green in the image), localized to the mitochondrial inner membrane, catalyzes the conversion of glycerol 3-phosphate into glycerone phosphate.

## References
PMID 22303259, PMID 21477884, PMID 14756771, PMID 12586344, PMID 11130712, PMID 27862469, PMID 11130713